Cardiolipin Biosynthesis CL(18:4(6Z,9Z,12Z,15Z)/22:5(4Z,7Z,10Z,13Z,16Z)/18:2(9Z,12Z)/18:2(9Z,12Z)) (PW222208)

Organism: Homo sapiens
Category: Metabolic

Summary:
Cardiolipin (CL) is an important component of the inner mitochondrial membrane where it constitutes about 20% of the total lipid composition. It is essential for the optimal function of numerous enzymes that are involved in mitochondrial energy metabolism (Wikipedia). Cardiolipin biosynthesis occurs mainly in the mitochondria, but there also exists an alternative synthesis route for CDP-diacylglycerol that takes place in the endoplasmic reticulum. This second route may supplement this pathway. All membrane-localized enzymes are coloured dark green in the image. First, dihydroxyacetone phosphate (or glycerone phosphate) from glycolysis is used by the cytosolic enzyme glycerol-3-phosphate dehydrogenase [NAD(+)] to synthesize sn-glycerol 3-phosphate. Second, the mitochondrial outer membrane enzyme glycerol-3-phosphate acyltransferase esterifies an acyl-group to the sn-1 position of sn-glycerol 3-phosphate to form 1-acyl-sn-glycerol 3-phosphate (lysophosphatidic acid or LPA). Third, the enzyme 1-acyl-sn-glycerol-3-phosphate acyltransferase converts LPA into phosphatidic acid (PA or 1,2-diacyl-sn-glycerol 3-phosphate) by esterifying an acyl-group to the sn-2 position of the glycerol backbone. PA is then transferred to the inner mitochondrial membrane to continue cardiolipin synthesis. Fourth, magnesium-dependent phosphatidate cytidylyltransferase catalyzes the conversion of PA into CDP-diacylglycerol. Fifth, CDP-diacylglycerol--glycerol-3-phosphate 3-phosphatidyltransferase synthesizes phosphatidylglycerophosphate (PGP). Sixth, phosphatidylglycerophosphatase and protein-tyrosine phosphatase dephosphorylates PGP to form phosphatidylglycerol (PG). Last, cardiolipin synthase catalyzes the synthesis of cardiolipin by transferring a phosphatidyl group from a second CDP-diacylglycerol to PG. It requires a divalent metal cation cofactor.

Reactions among these elements:
1. Dihydroxyacetone phosphate + NADH => Glycerol 3-phosphate + NAD; enzyme: Glycerol-3-phosphate dehydrogenase [NAD(+)], cytoplasmic (GPD1)
2. Stearidonoyl-CoA + Glycerol 3-phosphate => Coenzyme A + LysoPA(18:4(6Z,9Z,12Z,15Z)/0:0); enzyme: Glycerol-3-phosphate acyltransferase (GPAM)
3. LysoPA(18:4(6Z,9Z,12Z,15Z)/0:0) + Osbondoyl-CoA => Coenzyme A + PA(18:4(6Z,9Z,12Z,15Z)/22:5(4Z,7Z,10Z,13Z,16Z)); enzyme: 1-Acyl-sn-glycerol-3-phosphate acyltransferase epsilon

Proteins:
Glycerol-3-phosphate dehydrogenase [NAD(+)], cytoplasmic (GPD1, P21695); 1-Acyl-sn-glycerol-3-phosphate acyltransferase epsilon (AGPAT5, Q9NUQ2); Phosphatidate cytidylyltransferase 2 (CDS2, O95674); CDP-diacylglycerol--glycerol-3-phosphate 3-phosphatidyltransferase, mitochondrial (PGS1, Q32NB8); Glycerol-3-phosphate acyltransferase

Genes in the diagram:
GPAM

Metabolites:
Coenzyme A; Cytidine monophosphate; Cytidine triphosphate; Dihydroxyacetone phosphate; Glycerol 3-phosphate; Hydrogen Ion; LysoPA(18:4(6Z,9Z,12Z,15Z)/0:0); NAD; NADH; Osbondoyl-CoA; PA(18:4(6Z,9Z,12Z,15Z)/22:5(4Z,7Z,10Z,13Z,16Z)); Pyrophosphate; Stearidonoyl-CoA

References:
PMID 16678169, PMID 21173190, PMID 22409430, PMID 18238778, PMID 16460752